One subsystem of EMBL GEMs Phocaeicola abscessus CCUG 55929, a genome-scale metabolic model of Phocaeicola abscessus CCUG 55929: 7 reactions and 9 genes.
The model file names no subsystems; reactions are grouped by the subsystem or pathway that their identifiers have in BiGG, VMH, KEGG or MetaCyc, so a group may be only a fragment of its pathway.

reaction | equation | compartment | EC | gene rule | PMID
Glycerate kinase | ATP + (R)-Glycerate => D-Glycerate 2-phosphate + ADP + H+ | cytosol | 2.7.1.31 | BN102_RS01130 | -
Phosphoglycerate dehydrogenase | 3-Phospho-D-glycerate + NAD+ => 3-Phosphohydroxypyruvate + H+ + NADH | cytosol | 1.1.1.95 | BN102_RS08555 | -
Phosphoserine transaminase | 3-Phosphohydroxypyruvate + L-Glutamate => 2-Oxoglutarate + O-Phospho-L-serine | cytosol | 2.6.1.52 | serC | -
Phosphoserine phosphatase (L-serine) | H2O + O-Phospho-L-serine => Phosphate + L-Serine | cytosol | 3.1.3.3 | serB | -
Glycine hydroxymethyltransferase, reversible | L-Serine + 5,6,7,8-Tetrahydrofolate <=> Glycine + H2O + 5,10-Methylenetetrahydrofolate | cytosol | 2.1.2.1 | glyA | -
Glycine C-acetyltransferase | Acetyl-CoA + Glycine <=> L-2-Amino-3-oxobutanoate + CoA | cytosol | 2.3.1.37 | kbl or spt | -
L-serine deaminase | L-Serine => Ammonium + Pyruvate | cytosol | 4.3.1.19 | BN102_RS05635 or BN102_RS08610 | -

Genes: glyA, kbl, spt, BN102_RS01130, BN102_RS08555, serC, serB, BN102_RS05635, BN102_RS08610

Subsystem: Glycine and Serine Metabolism